AGORA2 Streptococcus sanguinis SK1: Nucleotide interconversion
Organism: Streptococcus sanguinis SK1
58 reactions and 47 genes.

reaction | equation | compartment | EC | gene rule | PMID
23PDE2: 2,3-Cyclic UMP 3-nucleotidohydrolase | 2,3-cyclic UMP(1-) + H2O → 3-UMP(2-) + H+ | cytosol | 3.1.4.16 | DQM63_RS10315 or A0W71_RS03170 | -
23PDE4: 2,3-Cyclic CMP 3-nucleotidohydrolase | 2,3-Cyclic CMP + H2O → 3-cmp + H+ | cytosol | 3.1.4.16 | DQM63_RS10315 or A0W71_RS03170 | -
23PDE7: 2,3-Cyclic AMP 3-nucleotidohydrolase | 2,3-Cyclic AMP + H2O → 3-AMP(2-) + H+ | cytosol | 3.1.4.16 | A0W71_RS03170 or DQM63_RS10315 | -
23PDE9: 2,3-Cyclic GMP 3-nucleotidohydrolase | 2,3-Cyclic GMP + H2O → 3-GMP + H+ | cytosol | 3.1.4.16 | A0W71_RS03170 or DQM63_RS10315 | -
ADK1: Adenylate Kinase | AMP + ATP ⇌ 2 ADP | cytosol | 2.7.4.3 | 888807.3.2206_17.peg | -
ADK10: adenylate kinase (dTTP) | AMP + dTTP ⇌ ADP + dTDP | cytosol | - | 888807.3.2206_17.peg | -
ADK3: Adentylate Kinase (GTP) | AMP + GTP ⇌ ADP + GDP | cytosol | 2.7.4.10, 2.7.4.4 | 888807.3.2206_17.peg | -
ADNCYC: Adenylate Cyclase | ATP → 3,5-cyclic AMP(1-) + Diphosphate | cytosol | 4.6.1.1 | (A0W71_RS10690 or DQM63_RS05865) or (DQM63_RS05865 or A0W71_RS10690) | -
ADPRDP: ADPribose Diphosphatase | ADPribose + H2O → AMP + 2 H+ + alpha-D-Ribose 5-phosphate | cytosol | 3.6.1.13 | DQM63_RS07915 or A0W71_RS03610 | -
ADSS: Adenylosuccinate Synthase | L-aspartate + GTP + IMP → N6-(1,2-Dicarboxyethyl)-AMP + GDP + 2 H+ + phosphate | cytosol | 6.3.4.4 | 888807.3.1533.peg | -
BPNT: 3, 5-Bisphosphate Nucleotidase | H2O + adenosine 3,5-bismonophosphate(4-) → AMP + phosphate | cytosol | 3.1.3.7, 3.1.3.97 | - | -
CTPS1: CTP Synthase (NH3) | ATP + Ammonium + UTP → ADP + CTP + 2 H+ + phosphate | cytosol | 6.3.4.2 | A0W71_RS08745 or (A0W71_RS05200 or DQM63_RS01130) | -
ADK5: adenylate kinase (CTP) | AMP + CTP ⇌ ADP + CDP | cytosol | - | 888807.3.2206_17.peg | -
CYTK1: Cytidylate Kinase (CMP) | ATP + CMP ⇌ ADP + CDP | cytosol | 2.7.4.14, 2.7.4.25 | cmk or A0W71_RS09195 | -
RNDR3: Ribonucleoside-Diphosphate Reductase (CDP) | CDP + Reduced thioredoxin → dCDP + H2O + Oxidized thioredoxin | cytosol | 1.17.4.1 | A0W71_RS07975 and (A0W71_RS07365 or A0W71_RS04675 or DQM63_RS08090 or A0W71_RS07300) and A0W71_RS07980 | -
ADK8: adenylate kinase (dCTP) | AMP + dCTP ⇌ ADP + dCDP | cytosol | - | 888807.3.2206_17.peg | -
CYTK2: Cytidylate Kinase (dCMP) | ATP + dCMP ⇌ ADP + dCDP | cytosol | 2.7.4.13, 2.7.4.14, 2.7.4.25 | cmk or A0W71_RS09195 | -
RNTR3: ribonucleoside-triphosphate reductase (CTP) | CTP + Reduced thioredoxin → dCTP + H2O + Oxidized thioredoxin | cytosol | 1.17.4.2 | A0W71_RS04805 | -
CYTDK1: ATPcytidine 5-Phosphotransferase | ATP + Cytidine → ADP + CMP + H+ | cytosol | 2.7.1.213, 2.7.1.48 | A0W71_RS06535 or udk | -
CYTDK2: cytidine kinase (GTP) | Cytidine + GTP → CMP + GDP + H+ | cytosol | 2.7.1.213, 2.7.1.48 | A0W71_RS06535 or udk | -
CYTDK3: ITPcytidine 5-phosphotransferase | Cytidine + ITP(3-) → CMP + H+ + IDP(3-) | cytosol | 2.7.4.14 | cmk or A0W71_RS09195 | -
CYTDK4: UTPcytidine 5-phosphotransferase | Cytidine + UTP → CMP + H+ + UDP | cytosol | 2.7.1.48 | A0W71_RS06535 or udk | -
DGK1: Deoxyguanylate Kinase (dGMP:ATP) | ATP + dGMP ⇌ ADP + dGDP | cytosol | 2.7.4.12, 2.7.4.13, 2.7.4.8 | (WP_032909584.1 or A0W71_RS06335) or (WP_032909584.1 or A0W71_RS06335) | -
ADK9: adenylate kinase (dGTP) | AMP + dGTP ⇌ ADP + dGDP | cytosol | - | 888807.3.2206_17.peg | -
DURIK1: Deoxyuridine Kinase (ATP:Deoxyuridine) | ATP + Deoxyuridine → ADP + dUMP + H+ | cytosol | 2.7.1.145, 2.7.1.21 | DQM63_RS05600 or A0W71_RS09510 | -
TMDS: Thymidylate Synthase | dUMP + 5,10-Methylenetetrahydrofolate → 7,8-Dihydrofolate + dTMP | cytosol | 2.1.1.45 | 888807.3.672_20.peg | -
DTMPK: DTMP Kinase | ATP + dTMP → ADP + dTDP | cytosol | 2.7.4.12, 2.7.4.13, 2.7.4.9 | A0W71_RS05615 or tmk | -
URIDK3: ATP:dUMP Phosphotransferase | ATP + dUMP ⇌ ADP + dUDP | cytosol | 3.2.1.18 | WP_032909584.1 or A0W71_RS06335 | -
ADK11: adenylate kinase (dUTP) | AMP + dUTP ⇌ ADP + dUDP | cytosol | - | 888807.3.2206_17.peg | -
DURIPP: Deoxyuridine Phosphorylase | Deoxyuridine + phosphate ⇌ 2-Deoxy-D-ribose 1-phosphate + uracil | cytosol | 2.4.2.1, 2.4.2.2, 2.4.2.3, 2.4.2.4 | (A0W71_RS00665 or A0W71_RS00660) or (DQM63_RS05055 or A0W71_RS06835) or (DQM63_RS06080 or deoD) | -
IMPD: IMP Dehydrogenase | H2O + IMP + NAD+ → H+ + NADH + Xanthosine 5-phosphate | cytosol | 1.1.1.205 | 888807.3.612_19.peg | -
GMPS2: GMP Synthase | ATP + L-glutamine + H2O + Xanthosine 5-phosphate → AMP + L-glutamate + GMP + 2 H+ + Diphosphate | cytosol | 6.3.5.2 | 888807.3.2077_17.peg or 888807.3.95.peg | -
GK1: Guanylate Kinase (GMP:ATP) | ATP + GMP ⇌ ADP + GDP | cytosol | 2.7.4.8 | (A0W71_RS06335 or WP_032909584.1) or (A0W71_RS06335 or WP_032909584.1) | -
GK2: guanylate kinase (GMPdATP) | dATP + GMP ⇌ dADP + GDP | cytosol | 2.7.4.8 | WP_032909584.1 or A0W71_RS06335 | -
ADK7: adenylate kinase (dATP) | AMP + dATP ⇌ ADP + dADP | cytosol | - | 888807.3.2206_17.peg | -
r0345: ATP:AMP Phosphotransferase Ec:2.7.4.11 | ATP + dAMP(2-) ⇌ ADP + dADP | cytosol | 2.7.4.11 | A0W71_RS07745 or DQM63_RS10805 | -
NTD9: 5-Nucleotidase (GMP) | GMP + H2O → Guanosine + phosphate | cytosol | 3.1.3.5 | A0W71_RS00585 | -
r1384: Guanosine Aminohydrolase | Guanosine + H2O + H+ ⇌ Ammonium + xanthosine | cytosol | 3.5.4.15 | hisI or A0W71_RS00365 | -
PUNP7: Purine-Nucleoside Phosphorylase (Xanthosine) | phosphate + xanthosine ⇌ alpha-D-Ribose 1-phosphate + Xanthine | cytosol | 2.4.2.-, 2.4.2.1 | (A0W71_RS00665 or A0W71_RS00660) or (DQM63_RS06080 or deoD) | -
PUNP1: Purine-Nucleoside Phosphorylase (Adenosine) | Adenosine + phosphate ⇌ Adenine + alpha-D-Ribose 1-phosphate | cytosol | 2.4.2.1 | (A0W71_RS00665 or A0W71_RS00660) or (DQM63_RS06080 or deoD) | -
NTD10: 5-Nucleotidase (XMP) | H2O + Xanthosine 5-phosphate → phosphate + xanthosine | cytosol | 3.1.3.5 | A0W71_RS00585 | -
INSH: Inosine hydrolase | H2O + Inosine → Hypoxanthine + D-ribose | cytosol | 3.2.2.8 | mutM | -
NPPH: ATP:nucleoside-phosphate phosphotransferase | ATP + Nucleoside phosphate ⇌ ADP + Nucleoside diphosphate | cytosol | - | A0W71_RS06335 or WP_032909584.1 | -
NTD6: 5-Nucleotidase (dAMP) | dAMP(2-) + H2O → 2-deoxyadenosine + phosphate | cytosol | 3.1.3.5, 3.1.3.89 | A0W71_RS00585 | -
NTD7: 5-Nucleotidase (AMP) | AMP + H2O → Adenosine + phosphate | cytosol | 3.1.3.5 | A0W71_RS00585 | -
ADNK1: Adenosine Kinase | Adenosine + ATP → ADP + AMP + H+ | cytosol | 2.7.1.20, 2.7.1.74 | A0W71_RS01255 or coaE | -
NTD8: 5-Nucleotidase (dGMP) | dGMP + H2O → Deoxyguanosine + phosphate | cytosol | 3.1.3.5, 3.1.3.89 | A0W71_RS00585 | -
RNDR1: Ribonucleoside-Diphosphate Reductase (ADP) | ADP + Reduced thioredoxin → dADP + H2O + Oxidized thioredoxin | cytosol | 1.17.4.1 | A0W71_RS07980 and (DQM63_RS08090 or A0W71_RS07300 or A0W71_RS07365 or A0W71_RS04675) and A0W71_RS07975 | -
RNDR2: Ribonucleoside-Diphosphate Reductase (GDP) | GDP + Reduced thioredoxin → dGDP + H2O + Oxidized thioredoxin | cytosol | 1.17.4.1 | A0W71_RS07980 and (A0W71_RS04675 or A0W71_RS07365 or A0W71_RS07300 or DQM63_RS08090) and A0W71_RS07975 | -
RNDR4: Ribonucleoside-Diphosphate Reductase (UDP) | Reduced thioredoxin + UDP → dUDP + H2O + Oxidized thioredoxin | cytosol | 1.17.4.1 | (DQM63_RS08090 or A0W71_RS07300 or A0W71_RS07365 or A0W71_RS04675) and A0W71_RS07980 and A0W71_RS07975 | -
RNTR1: ribonucleoside-triphosphate reductase (ATP) | ATP + Reduced thioredoxin → dATP + H2O + Oxidized thioredoxin | cytosol | 1.17.4.2 | A0W71_RS04805 | -
RNTR2: ribonucleoside-triphosphate reductase (GTP) | GTP + Reduced thioredoxin → dGTP + H2O + Oxidized thioredoxin | cytosol | 1.17.4.2 | A0W71_RS04805 | -
NTPTP1: Nucleoside triphosphate tripolyhydrolase | dGTP + H2O → Deoxyguanosine + triphosphate(5-) | cytosol | 3.1.5.1 | A0W71_RS01805 | -
ADK2: adenylate kinase (Inorganic triphosphate) | AMP + triphosphate(5-) ⇌ ADP + Diphosphate | cytosol | 2.7.4.3 | DQM63_RS10805 or A0W71_RS07745 | -
RNTR4: ribonucleoside-triphosphate reductase (UTP) | Reduced thioredoxin + UTP → dUTP + H2O + Oxidized thioredoxin | cytosol | 1.17.4.2 | A0W71_RS04805 | -
TMDK1: Thymidine Kinase (ATP:Thymidine) | ATP + Thymidine → ADP + dTMP + H+ | cytosol | 2.7.1.145, 2.7.1.21 | DQM63_RS05600 or A0W71_RS09510 | -
UMPK: UMP Kinase | ATP + UMP ⇌ ADP + UDP | cytosol | 2.7.4.14, 2.7.4.22, 2.7.4.4 | (A0W71_RS07745 or DQM63_RS10805) or (WP_032909584.1 or A0W71_RS06335) | -
UTPATPT: Uridine triphosphate:AMP phosphotransferase | AMP + UTP ⇌ ADP + UDP | cytosol | 2.7.4.10 | 888807.3.2206_17.peg | -

Genes: DQM63_RS10315, A0W71_RS03170, 888807.3.2206_17.peg, DQM63_RS10805, A0W71_RS07745, A0W71_RS10690, DQM63_RS05865, A0W71_RS01255, coaE, DQM63_RS07915, A0W71_RS03610, 888807.3.1533.peg, A0W71_RS08745, A0W71_RS05200, DQM63_RS01130, A0W71_RS06535, udk, cmk, A0W71_RS09195, WP_032909584.1, A0W71_RS06335, A0W71_RS05615, tmk, DQM63_RS05600, A0W71_RS09510, A0W71_RS00665, A0W71_RS00660, DQM63_RS05055, A0W71_RS06835, DQM63_RS06080, deoD, 888807.3.2077_17.peg, 888807.3.95.peg, 888807.3.612_19.peg, mutM, A0W71_RS00585, A0W71_RS01805, A0W71_RS07980, DQM63_RS08090, A0W71_RS07300, A0W71_RS07365, A0W71_RS04675, A0W71_RS07975, A0W71_RS04805, 888807.3.672_20.peg, hisI, A0W71_RS00365